Pathway: Sulfur cycle - Corynebacterium pseudotuberculosis 31
KEGG pathway cop01320
Organism: Corynebacterium pseudotuberculosis 31 (Prokaryotes > Bacteria > Actinomycetota > Corynebacterium)
Genes are placed on KEGG's reference pathway by orthology. The organism may not use every step.
Class: Pathway map

[Reactions]
* Hydrogen sulfide => L-Cysteine. O-Acetyl-L-serine + Hydrogen sulfide <=> L-Cysteine + Acetate (R00897, EC 2.5.1.47). Catalysed by cysteine synthase: cysK (CP31_09000).

[Modules complete in this genome]
* Cysteine biosynthesis, serine => cysteine (M00021)
